One subsystem of Yersinia pestis CO92 (ModelSEED/ProjectNotebooks), a genome-scale metabolic model of Yersinia pestis CO92: 9 reactions and 12 genes.
The model file names no subsystems; reactions are grouped by the subsystem or pathway that their identifiers have in BiGG, VMH, KEGG or MetaCyc, so a group may be only a fragment of its pathway.

1. D-Fructose 1-phosphate D-glyceraldehyde-3-phosphate-lyase, EC 4.1.2.13
   D-fructose-1-phosphate ⇌ D-Glyceraldehyde + Glycerone-phosphate  (cytosol)
   Genes: peg_1054

2. L-Rhamnulose-1-phosphate lactaldehyde-lyase, EC 4.1.2.19
   L-Rhamnulose 1-phosphate ⇌ Glycerone-phosphate + L-Lactaldehyde  (cytosol)
   Genes: peg_494

3. ATP:D-fructose-1-phosphate 6-phosphotransferase, EC 2.7.1.56
   ATP + D-fructose-1-phosphate ⇌ ADP + D-fructose-1,6-bisphosphate  (cytosol)
   Genes: peg_1410

4. L-Rhamnose ketol-isomerase, EC 5.3.1.14
   L-Rhamnose ⇌ L-Rhamnulose  (cytosol)
   Genes: peg_495

5. ATP:L-rhamnulose 1-phosphotransferase, EC 2.7.1.5
   ATP + L-Rhamnulose ⇌ ADP + L-Rhamnulose 1-phosphate  (cytosol)
   Genes: peg_496

6. GDP-L-fucose:NADP+ 4-oxidoreductase (3,5-epimerizing), EC 1.1.1.271
   NADP + GDP-L-fucose ⇌ NADPH + H+ + GDP-4-dehydro-D-rhamnose  (cytosol)
   Genes: peg_4235 and peg_4236

7. D-Mannose 6-phosphate 1,6-phosphomutase, EC 5.4.2.8
   D-mannose-6-phosphate ⇌ D-Mannose1-phosphate  (cytosol)
   Genes: peg_3100 or peg_2529

8. GDP:D-mannose-1-phosphate guanylyltransferase, EC 2.7.7.22
   GDP + D-Mannose1-phosphate ⇌ GDP-mannose + H+ + Phosphate  (cytosol)
   Genes: peg_3102

9. GDPmannose 4,6-hydro-lyase, EC 4.2.1.47
   GDP-mannose → H2O + GDP-4-dehydro-D-rhamnose  (cytosol)
   Genes: peg_4237 and peg_4238

Subsystem: Fructose and mannose metabolism